glyphosate degradation III in an organism or community that the file does not name
Subsystem of LF82 (PaulineGHG/aucomana), a genome-scale metabolic model of an organism or community that the file does not name. It holds 5 reactions and 6 genes.

1. Inorganic pyrophosphatase
   H2O + diphosphate => H+ + 2 phosphate  (cytosol)
   Genes: LF82_1695

2. RXN-17957
   glyphosate + ATP => α-D-ribose-1-[N-(phosphonomethyl)glycine] 5-triphosphate + adenine  (cytosol)
   Genes: (LF82_1651) or (LF82_1646)

3. adenine phosphoribosyltransferase
   adenine + 5-phospho-α-D-ribose 1-diphosphate => AMP + diphosphate  (cytosol)
   Genes: LF82_0103

4. phosphoribosyl 1,2-cyclic phosphodiesterase
   5-phospho-α-D-ribose 1,2-cyclic phosphate + H2O => H+ + α-D-ribose 1,5-bisphosphate  (cytosol)
   Genes: LF82_1655

5. ATP:ribose-1,5-bisphosphate phosphotransferase
   α-D-ribose 1,5-bisphosphate + ATP <=> 5-phospho-α-D-ribose 1-diphosphate + ADP  (cytosol)
   Genes: LF82_1653